# Biosynthesis of secondary metabolites - Kluyvera intermedia (part 2 of 3)
KEGG pathway kie01110
Organism: Kluyvera intermedia (Prokaryotes > Bacteria > Enterobacteria > Kluyvera)
Derived from the reference map by orthology, which does not show that the pathway is active here.

## Cysteine biosynthesis, serine => cysteine (module M00021, complete in this genome)
1) L-Serine <=> O-Acetyl-L-serine. L-Serine + Acetyl-CoA <=> O-Acetyl-L-serine + CoA (R00586, EC 2.3.1.30). Catalysed by serine O-acetyltransferase: cysE_2 (NCTC12125_03954).
2) O-Acetyl-L-serine + Hydrogen sulfide <=> L-Cysteine. O-Acetyl-L-serine + Hydrogen sulfide <=> L-Cysteine + Acetate (R00897, EC 2.5.1.47). Catalysed by cysteine synthase: cysK_1 (NCTC12125_00292), cysK_2 (NCTC12125_02583).

## C10-C20 isoprenoid biosynthesis, bacteria (module M00364, complete in this genome)
1) Dimethylallyl diphosphate + Isopentenyl diphosphate <=> Geranyl diphosphate. Dimethylallyl diphosphate + Isopentenyl diphosphate <=> Diphosphate + Geranyl diphosphate (R01658, EC 2.5.1.1). Catalysed by farnesyl diphosphate synthase: ispA (NCTC12125_02612).
2) Geranyl diphosphate + Isopentenyl diphosphate <=> trans,trans-Farnesyl diphosphate. Geranyl diphosphate + Isopentenyl diphosphate <=> Diphosphate + trans,trans-Farnesyl diphosphate (R02003, EC 2.5.1.10). Catalysed by farnesyl diphosphate synthase: ispA.
3) trans,trans-Farnesyl diphosphate + Isopentenyl diphosphate <=> Geranylgeranyl diphosphate. Reaction R02061. No gene is listed for this step.

## Lysine biosynthesis, DAP aminotransferase pathway, aspartate => lysine (module M00527, partly present)
1) L-Aspartate <=> 4-Phospho-L-aspartate. Reaction R00480 (lysC_1, lysC_2, thrA_2, metL_2), as in step 1 of module M00018.
2) 4-Phospho-L-aspartate <=> L-Aspartate 4-semialdehyde. Reaction R02291 (asd), as in step 2 of module M00018.
3) L-Aspartate 4-semialdehyde <=> (2S,4S)-4-Hydroxy-2,3,4,5-tetrahydrodipicolinate. L-Aspartate 4-semialdehyde + Pyruvate <=> (2S,4S)-4-Hydroxy-2,3,4,5-tetrahydrodipicolinate + H2O (R10147, EC 4.3.3.7). Catalysed by 4-hydroxy-tetrahydrodipicolinate synthase: dapA (NCTC12125_00247).
4) (2S,4S)-4-Hydroxy-2,3,4,5-tetrahydrodipicolinate <=> 2,3,4,5-Tetrahydrodipicolinate. 2,3,4,5-Tetrahydrodipicolinate + NAD+ + H2O <=> (2S,4S)-4-Hydroxy-2,3,4,5-tetrahydrodipicolinate + NADH + H+ (R04198, EC 1.17.1.8). Catalysed by 4-hydroxy-tetrahydrodipicolinate reductase: dapB (NCTC12125_03003). Alternatively: 2,3,4,5-Tetrahydrodipicolinate + NADP+ + H2O <=> (2S,4S)-4-Hydroxy-2,3,4,5-tetrahydrodipicolinate + NADPH + H+ (R04199, EC 1.17.1.8). Catalysed by 4-hydroxy-tetrahydrodipicolinate reductase: dapB.
5) 2,3,4,5-Tetrahydrodipicolinate <=> LL-2,6-Diaminoheptanedioate. Reaction R07613. No gene is listed for this step.
6) LL-2,6-Diaminoheptanedioate <=> meso-2,6-Diaminoheptanedioate (R02735, EC 5.1.1.7). Catalysed by diaminopimelate epimerase: dapF (NCTC12125_03584).
7) meso-2,6-Diaminoheptanedioate <=> L-Lysine. meso-2,6-Diaminoheptanedioate <=> L-Lysine + CO2 (R00451, EC 4.1.1.20). Catalysed by diaminopimelate decarboxylase: lysA (NCTC12125_04830).

## C5 isoprenoid biosynthesis, non-mevalonate pathway (module M00096, partly present)
1) D-Glyceraldehyde 3-phosphate + Pyruvate <=> 1-Deoxy-D-xylulose 5-phosphate. Pyruvate + D-Glyceraldehyde 3-phosphate <=> 1-Deoxy-D-xylulose 5-phosphate + CO2 (R05636, EC 2.2.1.7). Catalysed by 1-deoxy-D-xylulose-5-phosphate synthase: dxs_1 (NCTC12125_02613).
2) 1-Deoxy-D-xylulose 5-phosphate <=> 2-C-Methyl-D-erythritol 4-phosphate. 2-C-Methyl-D-erythritol 4-phosphate + NADP+ <=> 1-Deoxy-D-xylulose 5-phosphate + NADPH + H+ (R05688, EC 1.1.1.267). Catalysed by 1-deoxy-D-xylulose-5-phosphate reductoisomerase: dxr (NCTC12125_02851).
3) 2-C-Methyl-D-erythritol 4-phosphate <=> 4-(Cytidine 5'-diphospho)-2-C-methyl-D-erythritol. 2-C-Methyl-D-erythritol 4-phosphate + CTP <=> 4-(Cytidine 5'-diphospho)-2-C-methyl-D-erythritol + Diphosphate (R05633, EC 2.7.7.60). Catalysed by 2-C-methyl-D-erythritol 4-phosphate cytidylyltransferase: ispD (NCTC12125_04938).
4) 4-(Cytidine 5'-diphospho)-2-C-methyl-D-erythritol <=> 2-Phospho-4-(cytidine 5'-diphospho)-2-C-methyl-D-erythritol. 4-(Cytidine 5'-diphospho)-2-C-methyl-D-erythritol + ATP <=> 2-Phospho-4-(cytidine 5'-diphospho)-2-C-methyl-D-erythritol + ADP (R05634, EC 2.7.1.148). Catalysed by 4-diphosphocytidyl-2-C-methyl-D-erythritol kinase: ispE (NCTC12125_01066).
5) 2-Phospho-4-(cytidine 5'-diphospho)-2-C-methyl-D-erythritol <=> 2-C-Methyl-D-erythritol 2,4-cyclodiphosphate. 2-Phospho-4-(cytidine 5'-diphospho)-2-C-methyl-D-erythritol <=> 2-C-Methyl-D-erythritol 2,4-cyclodiphosphate + CMP (R05637, EC 4.6.1.12). Catalysed by 2-C-methyl-D-erythritol 2,4-cyclodiphosphate synthase: ispF (NCTC12125_04939).
6) 2-C-Methyl-D-erythritol 2,4-cyclodiphosphate <=> 1-Hydroxy-2-methyl-2-butenyl 4-diphosphate. Reaction R08689 or R10859. No gene is listed for this step.
7) 1-Hydroxy-2-methyl-2-butenyl 4-diphosphate <=> Isopentenyl diphosphate. 1-Hydroxy-2-methyl-2-butenyl 4-diphosphate + 2 Reduced ferredoxin + 2 H+ <=> Isopentenyl diphosphate + 2 Oxidized ferredoxin + H2O (R05884, EC 1.17.7.4). Catalysed by 4-hydroxy-3-methylbut-2-en-1-yl diphosphate reductase: ispH (NCTC12125_03007).
8) Isopentenyl diphosphate <=> Dimethylallyl diphosphate (R01123, EC 5.3.3.2). Catalysed by isopentenyl-diphosphate Delta-isomerase: idi (NCTC12125_04751).

## Ornithine-ammonia cycle (module M00978, partly present)
1) Ammonia <=> L-Glutamine. ATP + L-Glutamate + Ammonia <=> ADP + Orthophosphate + L-Glutamine (R00253, EC 6.3.1.2). Catalysed by glutamine synthetase: glnA (NCTC12125_03724).
2) L-Glutamine <=> Carbamoyl phosphate. 2 ATP + L-Glutamine + HCO3- + H2O <=> 2 ADP + Orthophosphate + L-Glutamate + Carbamoyl phosphate (R00575, EC 6.3.5.5). Catalysed by carbamoyl-phosphate synthase large subunit: carB (NCTC12125_03000); carbamoyl-phosphate synthase small subunit: carA (NCTC12125_03001).
3) Carbamoyl phosphate <=> L-Citrulline. Carbamoyl phosphate + L-Ornithine <=> Orthophosphate + L-Citrulline (R01398, EC 2.1.3.3). Catalysed by ornithine carbamoyltransferase: argI_2 (NCTC12125_03178).
4) L-Citrulline <=> N-(L-Arginino)succinate. ATP + L-Citrulline + L-Aspartate <=> AMP + Diphosphate + N-(L-Arginino)succinate (R01954, EC 6.3.4.5). Catalysed by argininosuccinate synthase: argG (NCTC12125_04451).
5) N-(L-Arginino)succinate <=> L-Arginine. N-(L-Arginino)succinate <=> Fumarate + L-Arginine (R01086, EC 4.3.2.1). Catalysed by argininosuccinate lyase: argH (NCTC12125_03651).
6) L-Arginine <=> CO2 + Ammonia. Reaction R13308. No gene is listed for this step.

## Trehalose biosynthesis, D-glucose-1P => trehalose (module M00565, partly present)
1) D-Glucose 1-phosphate <=> ADP-glucose. ATP + D-Glucose 1-phosphate <=> Diphosphate + ADP-glucose (R00948, EC 2.7.7.27). Catalysed by glucose-1-phosphate adenylyltransferase: glgC (NCTC12125_04221).
2) ADP-glucose <=> Amylose. ADP-glucose + Amylose <=> ADP + Amylose (R02421, EC 2.4.1.21). Catalysed by starch synthase: glgA (NCTC12125_04222).
3) Amylose <=> Starch (R02110, EC 2.4.1.18). Catalysed by 1,4-alpha-glucan branching enzyme: glgB (NCTC12125_04219).
4) Starch <=> Maltodextrin. Reaction R11261. No gene is listed for this step.
5) Maltodextrin <=> 1-alpha-D-[(1->4)-alpha-D-Glucosyl](n-1)-alpha-D-glucopyranoside. Reaction R01824. No gene is listed for this step.
6) 1-alpha-D-[(1->4)-alpha-D-Glucosyl](n-1)-alpha-D-glucopyranoside <=> alpha,alpha-Trehalose. Reaction R11256. No gene is listed for this step.

## Further reactions
- 3-Oxo-OPC8-CoA <=> OPC6-CoA. OPC6-CoA + Acetyl-CoA <=> CoA + 3-Oxo-OPC8-CoA (R07891, EC 2.3.1.16). Catalysed by acetyl-CoA acyltransferase: fadI (NCTC12125_00334), fadA_1 (NCTC12125_03551).
- 3-Oxo-OPC6-CoA <=> OPC4-CoA. OPC4-CoA + Acetyl-CoA <=> CoA + 3-Oxo-OPC6-CoA (R07895, EC 2.3.1.16). Catalysed by acetyl-CoA acyltransferase: fadI, fadA_1.
- 3-Oxo-OPC4-CoA <=> (+)-7-Isojasmonic acid CoA. (+)-7-Isojasmonic acid CoA + Acetyl-CoA <=> CoA + 3-Oxo-OPC4-CoA (R07899, EC 2.3.1.16). Catalysed by acetyl-CoA acyltransferase: fadI, fadA_1.
- Acetyl-CoA <=> Acetoacetyl-CoA. 2 Acetyl-CoA <=> CoA + Acetoacetyl-CoA (R00238, EC 2.3.1.16, 2.3.1.9). Catalysed by acetyl-CoA C-acetyltransferase: thlA (NCTC12125_04809); acetyl-CoA acyltransferase: fadI, fadA_1.
- trans-Anhydromevalonate 5-phosphate <=> Isopentenyl phosphate. trans-Anhydromevalonate 5-phosphate <=> Isopentenyl phosphate + CO2 (R12895, EC 4.1.1.126). Catalysed by flavin prenyltransferase: pad1_1, pad1_2.
- 2-Phosphoglycolate <=> Glycolate. 2-Phosphoglycolate + H2O <=> Glycolate + Orthophosphate (R01334, EC 3.1.3.18). Catalysed by phosphoglycolate phosphatase: gph (NCTC12125_04266).
- Hydrogen peroxide <=> Oxygen. 2 Hydrogen peroxide <=> Oxygen + 2 H2O (R00009, EC 1.11.1.6). Catalysed by catalase: katE (NCTC12125_00410).
- Glyoxylate + L-Glutamate <=> 2-Oxoglutarate + Glycine. Glycine + 2-Oxoglutarate <=> Glyoxylate + L-Glutamate (R00372, EC 2.6.1.-). Catalysed by 2-aminoadipate transaminase: lysN (NCTC12125_04616).
- Glycine <=> L-Serine. 5,10-Methylenetetrahydrofolate + Glycine + H2O <=> Tetrahydrofolate + L-Serine (R00945, EC 2.1.2.1). Catalysed by glycine hydroxymethyltransferase: glyA (NCTC12125_00173).
- Hydroxypyruvate <=> D-Glycerate. D-Glycerate + NAD+ <=> Hydroxypyruvate + NADH + H+ (R01388, EC 1.1.1.81). Catalysed by glyoxylate/hydroxypyruvate/2-ketogluconate reductase: ghrB (NCTC12125_04001); glyoxylate/hydroxypyruvate reductase: ghrA_1 (NCTC12125_01863).
- Hydroxypyruvate <=> D-Glycerate. D-Glycerate + NADP+ <=> Hydroxypyruvate + NADPH + H+ (R01392, EC 1.1.1.79, 1.1.1.81). Catalysed by glyoxylate/hydroxypyruvate/2-ketogluconate reductase: ghrB; glyoxylate/hydroxypyruvate reductase: ghrA_1.
- Glycine <=> Ammonia. Glycine + Tetrahydrofolate + NAD+ <=> 5,10-Methylenetetrahydrofolate + Ammonia + CO2 + NADH + H+ (R01221, EC 1.4.1.27). Catalysed by glycine cleavage system P protein (glycine dehydrogenase): gcvP (NCTC12125_04736); dihydrolipoyl dehydrogenase: lpdA (NCTC12125_02917); glycine cleavage system T protein (aminomethyltransferase): gcvT (NCTC12125_04734); glycine cleavage system H protein: gcvH (NCTC12125_04735).
- 3,4-Dihydroxy-L-phenylalanine <=> 4,5-seco-Dopa. 3,4-Dihydroxy-L-phenylalanine + Oxygen <=> 4,5-seco-Dopa (R08836, EC 1.13.11.-). Catalysed by 4,5-DOPA dioxygenase extradiol: ygiD (NCTC12125_04567).
- D-Fructose 6-phosphate <=> D-Mannose 6-phosphate. D-Mannose 6-phosphate <=> D-Fructose 6-phosphate (R00772, EC 5.3.1.8). Catalysed by mannose-6-phosphate isomerase: manA (NCTC12125_01458).
- D-Mannose 6-phosphate <=> D-Mannose 1-phosphate (R01818, EC 5.4.2.8). Catalysed by phosphomannomutase: algC (NCTC12125_00611), glmM_1 (NCTC12125_00636).
- D-Mannose 1-phosphate <=> GDP-mannose. GTP + D-Mannose 1-phosphate <=> Diphosphate + GDP-mannose (R00885, EC 2.7.7.13). Catalysed by mannose-1-phosphate guanylyltransferase: manC1 (NCTC12125_00610), rfbM (NCTC12125_00634).
- Anthraniloyl-CoA <=> 2-Methylquinolin-4-ol. Anthraniloyl-CoA + 2 Malonyl-CoA <=> 2-Methylquinolin-4-ol + 3 CO2 + 3 CoA (R12049, EC 2.3.1.-). Catalysed by acyl carrier protein: acpP (NCTC12125_01801), NCTC12125_01949.
- Indoleglycerol phosphate <=> Indole. Indoleglycerol phosphate <=> Indole + D-Glyceraldehyde 3-phosphate (R02340, EC 4.2.1.20). Catalysed by tryptophan synthase alpha chain: trpA; tryptophan synthase beta chain: trpB.
- L-Methionine <=> S-Adenosyl-L-methionine. Orthophosphate + Diphosphate + S-Adenosyl-L-methionine <=> ATP + L-Methionine + H2O (R00177, EC 2.5.1.6). Catalysed by S-adenosylmethionine synthetase: metK (NCTC12125_04701).
- Prephenate <=> L-Arogenate. Oxaloacetate + L-Arogenate <=> L-Aspartate + Prephenate (R01731, EC 2.6.1.57). Catalysed by aromatic-amino-acid transaminase: tyrB.
- L-Arogenate <=> L-Phenylalanine. L-Arogenate <=> L-Phenylalanine + H2O + CO2 (R00691, EC 4.2.1.51). Catalysed by chorismate mutase / prephenate dehydratase: pheA.
- 3-Dehydroshikimate <=> 3,4-Dihydroxybenzoate. 3-Dehydroshikimate <=> 3,4-Dihydroxybenzoate + H2O (R01627, EC 4.2.1.118). Catalysed by 3-dehydroshikimate dehydratase: hpd (NCTC12125_01190).
- L-Lysine <=> Cadaverine. L-Lysine <=> Cadaverine + CO2 (R00462, EC 4.1.1.18). Catalysed by lysine decarboxylase: ldcC (NCTC12125_02837).
- L-Glutamate + L-Cysteine => gamma-L-Glutamyl-L-cysteine. ATP + L-Glutamate + L-Cysteine <=> ADP + Orthophosphate + gamma-L-Glutamyl-L-cysteine (R00894, EC 6.3.2.2). Catalysed by glutamate---cysteine ligase: gshA (NCTC12125_05025).
- trans,trans-Farnesyl diphosphate <=> di-trans,poly-cis-Undecaprenyl diphosphate. trans,trans-Farnesyl diphosphate + 8 Isopentenyl diphosphate <=> di-trans,poly-cis-Undecaprenyl diphosphate + 8 Diphosphate (R06447, EC 2.5.1.31). Catalysed by undecaprenyl diphosphate synthase: uppS (NCTC12125_02850).
- trans,trans-Farnesyl diphosphate <=> all-trans-Octaprenyl diphosphate. trans,trans-Farnesyl diphosphate + 5 Isopentenyl diphosphate <=> all-trans-Octaprenyl diphosphate + 5 Diphosphate (R09248, EC 2.5.1.90). Catalysed by octaprenyl-diphosphate synthase: ispB (NCTC12125_04436).
- Acyl-carrier protein + Malonyl-CoA <=> Malonyl-[acyl-carrier protein]. Malonyl-CoA + Acyl-carrier protein <=> CoA + Malonyl-[acyl-carrier protein] (R01626, EC 2.3.1.39). Catalysed by [acyl-carrier-protein] S-malonyltransferase: fabD_1 (NCTC12125_01803).
- Acetyl-CoA <=> Malonyl-CoA. ATP + Acetyl-CoA + HCO3- <=> ADP + Orthophosphate + Malonyl-CoA (R00742, EC 6.4.1.2). Catalysed by acetyl-CoA carboxylase, biotin carboxylase subunit: accC_1 (NCTC12125_04374); acetyl-CoA carboxylase carboxyl transferase subunit alpha: accA (NCTC12125_02839); acetyl-CoA carboxylase carboxyl transferase subunit beta: accD_1 (NCTC12125_00357); acetyl-CoA carboxylase biotin carboxyl carrier protein: accB (NCTC12125_04376).
- Acetate <=> Acetyl-CoA. ATP + Acetate + CoA <=> AMP + Diphosphate + Acetyl-CoA (R00235, EC 6.2.1.1). Catalysed by acetyl-CoA synthetase: acs (NCTC12125_03413).
- Propanoyl-CoA + Acetyl-CoA <=> 2-Methylacetoacetyl-CoA. Propanoyl-CoA + Acetyl-CoA <=> CoA + 2-Methylacetoacetyl-CoA (R00927, EC 2.3.1.16). Catalysed by acetyl-CoA acyltransferase: fadI, fadA_1.
- cis-beta-D-Glucosyl-2-hydroxycinnamate <=> cis-2-Hydroxycinnamate. cis-beta-D-Glucosyl-2-hydroxycinnamate + H2O <=> cis-2-Hydroxycinnamate + D-Glucose (R04998, EC 3.2.1.21). Catalysed by beta-glucosidase: bglX_1 (NCTC12125_00525), bglB_1 (NCTC12125_01620), bglB_2 (NCTC12125_05029).
- Malonyl-CoA <=> Dodecanoyl-[acyl-carrier protein]. Malonyl-CoA + Acetyl-CoA <=> Dodecanoyl-[acyl-carrier protein] (R11671). Catalysed by 3-oxoacyl-[acyl-carrier protein] reductase: fabG_1 (NCTC12125_01044), fabG_4 (NCTC12125_01802), fabG_5 (NCTC12125_01964); enoyl-[acyl-carrier protein] reductase I: fabI (NCTC12125_01587); [acyl-carrier-protein] S-malonyltransferase: fabD_1.
- L-Aspartate <=> Oxaloacetate. L-Aspartate + 2-Oxoglutarate <=> Oxaloacetate + L-Glutamate (R00355, EC 2.6.1.1). Catalysed by aspartate aminotransferase: aspC.
- Oxaloacetate <=> Phosphoenolpyruvate. ATP + Oxaloacetate <=> ADP + Phosphoenolpyruvate + CO2 (R00341, EC 4.1.1.49). Catalysed by phosphoenolpyruvate carboxykinase (ATP): pckA (NCTC12125_04248).
- Phosphoenolpyruvate + Glycerone <=> Pyruvate + Glycerone phosphate (R01012, EC 2.7.1.121). Catalysed by phosphoenolpyruvate---glycerone phosphotransferase subunit DhaK: dhaK_2 (NCTC12125_01986).
- Pyruvate <=> Phosphoenolpyruvate. ATP + Pyruvate + H2O <=> AMP + Phosphoenolpyruvate + Orthophosphate (R00199, EC 2.7.9.2). Catalysed by pyruvate, water dikinase: ppsA (NCTC12125_01146).
- Pyruvate <=> Phosphoenolpyruvate. ATP + Pyruvate <=> ADP + Phosphoenolpyruvate (R00200, EC 2.7.1.40). Catalysed by pyruvate kinase: pykA (NCTC12125_00942), pykF_1 (NCTC12125_01186).
- Pyruvate <=> Acetyl-CoA. Pyruvate + CoA + NAD+ <=> Acetyl-CoA + CO2 + NADH + H+ (R00209, EC 1.2.1.104). Catalysed by pyruvate dehydrogenase E1 component: aceE (NCTC12125_02919); dihydrolipoyl dehydrogenase: lpdA; pyruvate dehydrogenase E2 component (dihydrolipoyllysine-residue acetyltransferase): aceF (NCTC12125_02918).
- Pyruvate <=> Acetyl-CoA. 2 Reduced ferredoxin + Acetyl-CoA + CO2 + 2 H+ <=> 2 Oxidized ferredoxin + Pyruvate + CoA (R01196, EC 1.2.7.1). Catalysed by pyruvate-ferredoxin/flavodoxin oxidoreductase: porB (NCTC12125_01546).
- 4-Coumarate <=> 4-Hydroxystyrene. 4-Coumarate <=> 4-Hydroxystyrene + CO2 (R02952, EC 4.1.1.102). Catalysed by flavin prenyltransferase: pad1_1, pad1_2.
- Sinapyl alcohol <=> Syringyl lignin (R03919, EC 1.11.1.21). Catalysed by catalase-peroxidase: katG (NCTC12125_03664).
- Dopamine <=> 3,4-Dihydroxyphenylacetaldehyde. Dopamine + H2O + Oxygen <=> 3,4-Dihydroxyphenylacetaldehyde + Ammonia + Hydrogen peroxide (R04300, EC 1.4.3.21). Catalysed by primary-amine oxidase: maoA (NCTC12125_01355).
- L-Tyrosine <=> 3-(4-Hydroxyphenyl)pyruvate. L-Tyrosine + 2-Oxoglutarate <=> 3-(4-Hydroxyphenyl)pyruvate + L-Glutamate (R00734, EC 2.6.1.1, 2.6.1.57, 2.6.1.9). Catalysed by aspartate aminotransferase: aspC; histidinol-phosphate aminotransferase: hisC; aromatic-amino-acid transaminase: tyrB.
- Coniferyl alcohol <=> Guaiacyl lignin (R02596, EC 1.11.1.21). Catalysed by catalase-peroxidase: katG.
- 4-Coumaryl alcohol <=> p-Hydroxyphenyl lignin (R04007, EC 1.11.1.21). Catalysed by catalase-peroxidase: katG.
- Dimethylallyl diphosphate <=> tRNA containing 6-isopentenyladenosine. Dimethylallyl diphosphate + tRNA adenine <=> Diphosphate + tRNA containing 6-isopentenyladenosine (R01122, EC 2.5.1.75). Catalysed by tRNA dimethylallyltransferase: miaA_1 (NCTC12125_03302).
- Dimethylallyl diphosphate <=> 1-Hydroxy-2-methyl-2-butenyl 4-diphosphate. Dimethylallyl diphosphate + 2 Oxidized ferredoxin + H2O <=> 1-Hydroxy-2-methyl-2-butenyl 4-diphosphate + 2 Reduced ferredoxin + 2 H+ (R08210, EC 1.17.7.4). Catalysed by 4-hydroxy-3-methylbut-2-en-1-yl diphosphate reductase: ispH.
- Menaquinone <=> Menaquinol. Menaquinone + H+ + NADH <=> Menaquinol + NAD+ (R02964, EC 1.6.5.2). Catalysed by NAD(P)H dehydrogenase (quinone): wrbA_2 (NCTC12125_01891); NAD(P)H dehydrogenase (quinone): qorB (NCTC12125_03265).
- Isochorismate <=> (2S,3S)-2,3-Dihydro-2,3-dihydroxybenzoate. Isochorismate + H2O <=> (2S,3S)-2,3-Dihydro-2,3-dihydroxybenzoate + Pyruvate (R03037, EC 3.3.2.1). Catalysed by bifunctional isochorismate lyase / aryl carrier protein: entB (NCTC12125_02369).
- (2S,3S)-2,3-Dihydro-2,3-dihydroxybenzoate <=> 2,3-Dihydroxybenzoate. (2S,3S)-2,3-Dihydro-2,3-dihydroxybenzoate + NAD+ <=> 2,3-Dihydroxybenzoate + NADH + H+ (R01505, EC 1.3.1.28). Catalysed by 2,3-dihydro-2,3-dihydroxybenzoate dehydrogenase: entA (NCTC12125_02368).
- 2,3-Dihydroxybenzoate <=> Enterochelin. 6 ATP + 3 2,3-Dihydroxybenzoate + 3 L-Serine <=> Enterochelin + 6 AMP + 6 Diphosphate (R07644, EC 6.3.2.14). Catalysed by bifunctional isochorismate lyase / aryl carrier protein: entB; enterobactin synthetase component D / holo-[acyl-carrier protein] synthase: NCTC12125_02384; 2,3-dihydroxybenzoate---[aryl-carrier protein] ligase: dhbE_2 (NCTC12125_02371); L-serine---[L-seryl-carrier protein] ligase: entF_1 (NCTC12125_02379), entF_2 (NCTC12125_02380).
- Phylloquinol <=> Phylloquinone. Phylloquinone + NADH + H+ <=> Phylloquinol + NAD+ (R03816, EC 1.6.5.2). Catalysed by NAD(P)H dehydrogenase (quinone): wrbA_2; NAD(P)H dehydrogenase (quinone): qorB.
- (S)-2-Acetolactate <=> (R)-Acetoin. (S)-2-Acetolactate <=> (R)-Acetoin + CO2 (R02948, EC 4.1.1.5). Catalysed by acetolactate decarboxylase: aldB (NCTC12125_02731).
- Diacetyl <=> (S)-Acetoin. Diacetyl + NADH + H+ <=> (S)-Acetoin + NAD+ (R09078, EC 1.1.1.304). Catalysed by meso-butanediol dehydrogenase / (S,S)-butanediol dehydrogenase / diacetyl reductase: budC (NCTC12125_02727).
- L-Valine <=> 3-Methyl-2-oxobutanoic acid. L-Valine + Pyruvate <=> 3-Methyl-2-oxobutanoic acid + L-Alanine (R01215, EC 2.6.1.66). Catalysed by valine--pyruvate aminotransferase: norG_2 (NCTC12125_03975); alanine-synthesizing transaminase: NCTC12125_00386.
- 2-Oxoglutarate <=> Succinyl-CoA. 2-Oxoglutarate + CoA + NAD+ <=> Succinyl-CoA + CO2 + NADH + H+ (R08549, EC 1.2.1.105). Catalysed by 2-oxoglutarate dehydrogenase E1 component: sucA (NCTC12125_02265); dihydrolipoyl dehydrogenase: lpdA; 2-oxoglutarate dehydrogenase E2 component (dihydrolipoamide succinyltransferase): sucB (NCTC12125_02264).
- L-Glutamate <=> 2-Oxoglutarate. 2 L-Glutamate + NADP+ <=> L-Glutamine + 2-Oxoglutarate + NADPH + H+ (R00114, EC 1.4.1.13). Catalysed by glutamate synthase (NADPH) large chain: gltB (NCTC12125_04412); glutamate synthase (NADPH) small chain: gltD_2 (NCTC12125_04410).
- L-Glutamate <=> L-Glutamyl 5-phosphate. ATP + L-Glutamate <=> ADP + L-Glutamyl 5-phosphate (R00239, EC 2.7.2.11). Catalysed by glutamate 5-kinase: proB (NCTC12125_02780).
- L-Glutamate <=> N-Acetyl-L-glutamate. Acetyl-CoA + L-Glutamate <=> CoA + N-Acetyl-L-glutamate (R00259, EC 2.3.1.1). Catalysed by amino-acid N-acetyltransferase: argA (NCTC12125_04856).
- N-Acetyl-L-glutamate <=> N-Acetyl-L-glutamate 5-phosphate. ATP + N-Acetyl-L-glutamate <=> ADP + N-Acetyl-L-glutamate 5-phosphate (R02649, EC 2.7.2.8). Catalysed by acetylglutamate kinase: argB (NCTC12125_03652).
- L-Glutamate + L-Aspartate 4-semialdehyde <=> 2-Oxoglutarate + L-2,4-Diaminobutanoate (R06977, EC 2.6.1.76). Catalysed by diaminobutyrate-2-oxoglutarate transaminase: dat (NCTC12125_01062).
- Links L-2,4-Diaminobutanoate and 1,3-Diaminopropane. L-2,4-Diaminobutanoate <=> 1,3-Diaminopropane + CO2 (R07650, EC 4.1.1.86). Catalysed by L-2,4-diaminobutyrate decarboxylase: ddc (NCTC12125_01063).
- Uroporphyrinogen I <=> Coproporphyrinogen I. Uroporphyrinogen I <=> Coproporphyrinogen I + 4 CO2 (R04972, EC 4.1.1.37). Catalysed by uroporphyrinogen decarboxylase: hemE.
- Heme <=> Heme O. Heme + H2O + trans,trans-Farnesyl diphosphate <=> Heme O + Diphosphate (R07411, EC 2.5.1.141). Catalysed by heme o synthase: cyoE (NCTC12125_02603).
- 3-Phospho-D-glycerate <=> 3-Phospho-D-glyceroyl phosphate. ATP + 3-Phospho-D-glycerate <=> ADP + 3-Phospho-D-glyceroyl phosphate (R01512, EC 2.7.2.3). Catalysed by phosphoglycerate kinase: pgk (NCTC12125_04718).
- 3-Phospho-D-glycerate <=> 3-Phosphonooxypyruvate. 3-Phospho-D-glycerate + NAD+ <=> 3-Phosphonooxypyruvate + NADH + H+ (R01513, EC 1.1.1.95). Catalysed by D-3-phosphoglycerate dehydrogenase / 2-oxoglutarate reductase: serA (NCTC12125_04726).
- L-Serine <=> Pyruvate. L-Serine <=> Pyruvate + Ammonia (R00220, EC 4.3.1.17, 4.3.1.19). Catalysed by L-serine dehydratase: sdaA (NCTC12125_00988), tdcG (NCTC12125_04517), sdaB (NCTC12125_04904); threonine dehydratase: ilvA (NCTC12125_03626), tdcB (NCTC12125_04513).
- L-Serine <=> O-Phospho-L-serine. O-Phospho-L-serine + H2O <=> L-Serine + Orthophosphate (R00582, EC 3.1.3.3). Catalysed by phosphoserine phosphatase: serB (NCTC12125_03068).
- O-Phospho-L-serine <=> 3-Phosphonooxypyruvate. O-Phospho-L-serine + 2-Oxoglutarate <=> 3-Phosphonooxypyruvate + L-Glutamate (R04173, EC 2.6.1.52). Catalysed by phosphoserine aminotransferase: serC (NCTC12125_02049).
- L-Cystathionine <=> L-Homocysteine. L-Cystathionine + H2O <=> L-Homocysteine + Ammonia + Pyruvate (R01286, EC 4.4.1.13). Catalysed by cysteine-S-conjugate beta-lyase: metC_1 (NCTC12125_00212), metC_2 (NCTC12125_04599); cysteine-S-conjugate beta-lyase: malY (NCTC12125_01462).
- L-Homocysteine <=> L-Methionine. 5-Methyltetrahydrofolate + L-Homocysteine <=> Tetrahydrofolate + L-Methionine (R00946, EC 2.1.1.13). Catalysed by 5-methyltetrahydrofolate--homocysteine methyltransferase: metH_1 (NCTC12125_03482).
- 2-(2'-Methylthio)ethylmalic acid <=> 3-(2'-Methylthio)ethylmalic acid (R08620, EC 4.2.1.170). Catalysed by 3-isopropylmalate/(R)-2-methylmalate dehydratase large subunit: leuC.
- 2-Oxo-5-methylthiopentanoic acid <=> Homomethionine. 2-Oxo-5-methylthiopentanoic acid + L-Amino acid <=> Homomethionine + 2-Oxo acid (R08622, EC 2.6.1.-). Catalysed by branched-chain amino acid aminotransferase: ilvE.
- L-Homocysteine <=> L-Methionine. 5-Methyltetrahydropteroyltri-L-glutamate + L-Homocysteine <=> Tetrahydropteroyltri-L-glutamate + L-Methionine (R04405, EC 2.1.1.14). Catalysed by 5-methyltetrahydropteroyltriglutamate--homocysteine methyltransferase: xecA1 (NCTC12125_00403), metE_2 (NCTC12125_03568).
- L-Homocysteine <=> L-Methionine. S-Methyl-L-methionine + L-Homocysteine <=> 2 L-Methionine (R11063, EC 2.1.1.10). Catalysed by homocysteine S-methyltransferase: mmuM (NCTC12125_02686).
- D-Glycerate <=> 2-Phospho-D-glycerate. D-Glycerate + ATP <=> 2-Phospho-D-glycerate + ADP (R08572, EC 2.7.1.165). Catalysed by glycerate 2-kinase: glxK_1 (NCTC12125_04508), glxK_3 (NCTC12125_04918).
- 2-Phospho-D-glycerate <=> Phosphoenolpyruvate. 2-Phospho-D-glycerate <=> Phosphoenolpyruvate + H2O (R00658, EC 4.2.1.11). Catalysed by enolase 1/2/3: eno_1 (NCTC12125_04924), eno_2 (NCTC12125_04925).
- 2-Phospho-D-glycerate <=> 3-Phospho-D-glycerate (R01518, EC 5.4.2.11, 5.4.2.12). Catalysed by 2,3-bisphosphoglycerate-dependent phosphoglycerate mutase: gpmA (NCTC12125_02235); 2,3-bisphosphoglycerate-independent phosphoglycerate mutase: gpmI (NCTC12125_03949); 2,3-bisphosphoglycerate-dependent phosphoglycerate mutase: cobC_2 (NCTC12125_03061).
- Ammonia <=> Carbamoyl phosphate. ATP + Ammonia + HCO3- <=> ADP + Carbamoyl phosphate + H2O (R00150, EC 2.7.2.2). Catalysed by carbamate kinase: arcC1 (NCTC12125_03359).
- Ammonia <=> L-Glutamine. L-Glutamine + H2O <=> L-Glutamate + Ammonia (R00256, EC 3.5.1.2, 6.3.5.5). Catalysed by glutaminase: glsA (NCTC12125_01279); carbamoyl-phosphate synthase large subunit: carB; carbamoyl-phosphate synthase small subunit: carA.
- L-Proline <=> (S)-1-Pyrroline-5-carboxylate. L-Proline + NAD+ <=> (S)-1-Pyrroline-5-carboxylate + NADH + H+ (R01248, EC 1.5.1.2). Catalysed by pyrroline-5-carboxylate reductase: proC (NCTC12125_02666).
- L-Proline <=> (S)-1-Pyrroline-5-carboxylate. L-Proline + NADP+ <=> (S)-1-Pyrroline-5-carboxylate + NADPH + H+ (R01251, EC 1.5.1.2). Catalysed by pyrroline-5-carboxylate reductase: proC.
- L-Proline <=> (S)-1-Pyrroline-5-carboxylate. L-Proline + Quinone <=> (S)-1-Pyrroline-5-carboxylate + Hydroquinone (R01253, EC 1.5.5.2). Catalysed by RHH-type transcriptional regulator, proline utilization regulon repressor / proline dehydrogenase / delta 1-pyrroline-5-carboxylate dehydrogenase: putA_2 (NCTC12125_01885).
- ATP + Glycerol <=> ADP + sn-Glycerol 3-phosphate (R00847, EC 2.7.1.30). Catalysed by glycerol kinase: glpK (NCTC12125_03899).
- Links Glycerol and Glycerone. Glycerol + NAD+ <=> Glycerone + NADH + H+ (R01034, EC 1.1.1.6). Catalysed by glycerol dehydrogenase: dhaD_1 (NCTC12125_01983), gldA (NCTC12125_03663).
- Phosphatidate <=> CDP-diacylglycerol. CDP-diacylglycerol + H2O <=> CMP + Phosphatidate (R01797, EC 3.6.1.26). Catalysed by CDP-diacylglycerol pyrophosphatase: cdh (NCTC12125_03903).
- CDP-diacylglycerol <=> Phosphatidylserine. CDP-diacylglycerol + L-Serine <=> CMP + Phosphatidylserine (R01800, EC 2.7.8.8). Catalysed by CDP-diacylglycerol---serine O-phosphatidyltransferase: pssA (NCTC12125_00127).
- Phosphatidylserine <=> Phosphatidylethanolamine. Phosphatidylserine <=> Phosphatidylethanolamine + CO2 (R02055, EC 4.1.1.65). Catalysed by phosphatidylserine decarboxylase: psd (NCTC12125_03316).
- Phosphatidate <=> CDP-diacylglycerol. CTP + Phosphatidate <=> Diphosphate + CDP-diacylglycerol (R01799, EC 2.7.7.41). Catalysed by phosphatidate cytidylyltransferase: cdsA (NCTC12125_02849).
- Phosphatidate <=> 1-Acyl-sn-glycerol 3-phosphate. Phosphatidate + CoA <=> 1-Acyl-sn-glycerol 3-phosphate + Acyl-CoA (R02241, EC 2.3.1.51). Catalysed by 1-acyl-sn-glycerol-3-phosphate acyltransferase: plsC (NCTC12125_04591).
- 1,2-Diacyl-sn-glycerol <=> Phosphatidate. ATP + 1,2-Diacyl-sn-glycerol <=> ADP + Phosphatidate (R02240, EC 2.7.1.107). Catalysed by diacylglycerol kinase (ATP): dgkA (NCTC12125_03448).
- Phosphatidylcholine <=> (9Z,12Z,15Z)-Octadecatrienoic acid. Phosphatidylcholine + H2O <=> 1-Acyl-sn-glycero-3-phosphocholine + (9Z,12Z,15Z)-Octadecatrienoic acid (R07859, EC 3.1.1.4). Catalysed by phospholipase A1/A2: pldA (NCTC12125_03576).
- Phosphatidylcholine <=> (9Z,12Z,15Z)-Octadecatrienoic acid. Phosphatidylcholine + H2O <=> 2-Acyl-sn-glycero-3-phosphocholine + (9Z,12Z,15Z)-Octadecatrienoic acid (R07860, EC 3.1.1.32). Catalysed by phospholipase A1/A2: pldA.
- ADP <=> ATP. ATP + NDP <=> ADP + Nucleoside triphosphate (R00331, EC 2.7.4.6). Catalysed by nucleoside-diphosphate kinase: ndk (NCTC12125_00203).
- L-Glutamate 5-semialdehyde <=> L-Glutamyl 5-phosphate. L-Glutamate 5-semialdehyde + Orthophosphate + NADP+ <=> L-Glutamyl 5-phosphate + NADPH + H+ (R03313, EC 1.2.1.41). Catalysed by glutamate-5-semialdehyde dehydrogenase: proA (NCTC12125_02779).
- N-Acetyl-L-glutamate 5-semialdehyde <=> N-Acetyl-L-glutamate 5-phosphate. N-Acetyl-L-glutamate 5-semialdehyde + Orthophosphate + NADP+ <=> N-Acetyl-L-glutamate 5-phosphate + NADPH + H+ (R03443, EC 1.2.1.38). Catalysed by N-acetyl-gamma-glutamyl-phosphate reductase: argC (NCTC12125_03653).
